Aminobenzoate degradation in Yersinia enterocolitica subsp palearctica 105 5Rr
Subsystem of AGORA2 Yersinia enterocolitica subsp palearctica 105 5Rr, a genome-scale metabolic model of Yersinia enterocolitica subsp palearctica 105 5Rr, version 2.01. It holds 6 reactions and 10 genes.

- 4-Hydroxybenzaldehyde (iJN746) + H2O + NADP+ => 4-hydroxybenzoate + 2 H+ + NADPH in the cytosol. 4 Hydroxybenzaldehyde NADP oxidoreductase, encoded by WP_005157070.1. MetaNetX MNXR10055.
- 4-hydroxybenzoate + H+ <=> CO2 + Phenol in the cytosol. 4 hydroxybenzoate carboxy lyase phenol forming, encoded by WP_005156446.1 or YE105_RS02115. MetaNetX MNXR7063.
- 4-nitrophenyl phosphate(2-) + H2O => H+ + phosphate + 4-Hydroxynitrobenzene, p-Nitrophenol in the cytosol. 4-Nitrophenyl phosphate phosphohydrolase (EC 3.1.3.1, 3.1.3.2, 3.1.3.41), encoded by (YE105_RS11155 or WP_013649886.1) or WP_013650658.1. MetaNetX MNXR6332.
- anthranilate + ATP <=> N-Adenylylanthranilate + Diphosphate in the cytosol. ATP:anthranilate N-adenylyltransferase, encoded by YE105_RS05120.
- Benzamide + H2O => benzoate + Ammonium in the cytosol. Acylamide aminohydrolase (EC 3.5.1.4), encoded by YE105_RS05450 or YE105_RS03695. MetaNetX MNXR93869.
- Dihydrophloroglucinol + H2O <=> 3-Hydroxy-5-oxohexanoate + H+ in the cytosol. Dihydrophloroglucinol hydrolase, encoded by YE105_RS08240.

Genes: WP_005157070.1, WP_005156446.1, YE105_RS02115, YE105_RS11155, WP_013649886.1, WP_013650658.1, YE105_RS05120, YE105_RS05450, YE105_RS03695, YE105_RS08240